One subsystem of Path2Models BMID000000142169, a genome-scale metabolic model of Corynebacterium ulcerans 0102: 1 reaction and 1 gene.
The model assigns no subsystems; reactions are grouped by the KEGG pathway of their KEGG reaction, so a group may be only a fragment of its pathway. Arrows are two-way because the pipeline did not curate directions.

1. 3-hydroxy-5-methylhex-4-enoyl-CoA hydro-lyase, EC 4.2.1.-, 4.2.1.17
   H2O + (2E)-5-methylhexa-2,4-dienoyl-CoA ⇌ 3-hydroxy-5-methylhex-4-enoyl-CoA  (intracellular)
   Genes: CULC0102_0763

Subsystem: Geraniol degradation